One subsystem of 1975706.0 (lanl/friendlyNets), a genome-scale metabolic model of Streptococcus sp. FDAARGOS_256: 4 reactions and 4 genes.
The model file names no subsystems; reactions are grouped by the subsystem or pathway that their identifiers have in BiGG, VMH, KEGG or MetaCyc, so a group may be only a fragment of its pathway.

1. ATP:pyridoxal 5'-phosphotransferase, EC 2.7.1.35
   Pyridoxal + ATP → Pyridoxal phosphate + ADP + H+  (cytosol)
   Genes: WP_070838041.1

2. O-Phospho-4-hydroxy-L-threonine phospho-lyase (adding water), EC 4.2.3.1
   4-(Phosphonooxy)-threonine + H2O → 4-Hydroxy-L-threonine + Phosphate  (cytosol)
   Genes: WP_061428661.1

3. ATP:pyridoxal 5'-phosphotransferase, EC 2.7.1.35
   PM + ATP → Pyridoxamine phosphate + ADP + H+  (cytosol)
   Genes: WP_070838041.1

4. Pyridoxal 5-phosphate synthase
   L-Glutamine + Glyceraldehyde3-phosphate + D-Ribulose5-phosphate → 3 H2O + Phosphate + Pyridoxal phosphate + L-Glutamate + H+  (cytosol)
   Genes: WP_000689955.1 or WP_095726482.1

Genes: WP_070838041.1, WP_061428661.1, WP_000689955.1, WP_095726482.1

Subsystem: Vitamin B6 metabolism